One subsystem of curated_model_2017_09_19_15:14:12 (gulermalaria/iPfal17_curation), a genome-scale metabolic model of an organism or community that the file does not name: 12 reactions and 17 genes.
The model file names no subsystems; reactions are grouped by the subsystem or pathway that their identifiers have in BiGG, VMH, KEGG or MetaCyc, so a group may be only a fragment of its pathway.

1. phosphopyruvate hydratase, EC 4.2.1.11
   D Glycerate 2 phosphate <=> H2O + Phosphoenolpyruvate  (cytoplasm)
   Genes: PF10_0155

2. Pyruvate kinase, EC 2.7.1.40
   ADP + H + Phosphoenolpyruvate => ATP + Pyruvate  (cytoplasm)
   Genes: PFF1300w

3. L-lactate dehydrogenase, EC 1.1.1.27
   L_Lactate + NAD+ <=> H + Nicotinamide adenine dinucleotide reduced + Pyruvate  (cytoplasm)
   Genes: PF13_0141 or PF13_0144

4. hexokinase, EC 2.7.1.1, 2.7.1.2
   ATP + D_Glucose => ADP + D Glucose 6 phosphate + H  (cytoplasm)
   Genes: PFF1155w

5. Glucose-6-phosphate isomerase, EC 5.3.1.9
   D Glucose 6 phosphate <=> D Fructose 6 phosphate  (cytoplasm)
   Genes: PF14_0341

6. 6-phosphofructokinase, EC 2.7.1.11
   ATP + D Fructose 6 phosphate => ADP + D Fructose 1 6 bisphosphate + H  (cytoplasm)
   Genes: PF11_0294 or PFI0755c

7. Fructose-bisphosphate aldolase, EC 4.1.2.13
   D Fructose 1 6 bisphosphate <=> Dihydroxyacetone_phosphate + Glyceraldehyde 3 phosphate  (cytoplasm)
   Genes: PF14_0425

8. Triose-phosphate isomerase, EC 5.3.1.1
   Dihydroxyacetone_phosphate <=> Glyceraldehyde 3 phosphate  (cytoplasm)
   Genes: PF14_0378

9. glyceraldehyde-3-phosphate dehydrogenase (phosphorylating), EC 1.2.1.12, 1.2.1.59
   Glyceraldehyde 3 phosphate + NAD+ + Phosphate <=> 3 Phospho D glyceroyl phosphate + H + Nicotinamide adenine dinucleotide reduced  (cytoplasm)
   Genes: PF14_0598

10. Phosphoglycerate kinase, EC 2.7.2.3
   3 Phospho D glyceroyl phosphate + ADP => 3 Phospho D glycerate + ATP  (cytoplasm)
   Genes: PFI1105w or MAL13P1.40

11. Phosphoglycerate mutase, EC 5.4.2.1, 5.4.2.11, 5.4.2.12
   D Glycerate 2 phosphate <=> 3 Phospho D glycerate  (cytoplasm)
   Genes: PF11_0208 or PFD0660w or PFC0430w

12. Acetate-CoA ligase (ADP-forming)
   ATP + Coenzyme_A + Propionate n C30 => ADP + Phosphate + Propanoyl_CoA  (cytoplasm)
   Genes: PF14_0357

Genes: PF10_0155, PF14_0425, PF14_0598, PFF1155w, PF13_0141, PF13_0144, PF11_0294, PFI0755c, PF14_0341, PF14_0378, PF14_0357, PFF1300w, PF11_0208, PFD0660w, PFC0430w, PFI1105w, MAL13P1.40

Subsystem: Glycolysis / Gluconeogenesis